SRR9222396.asm1 (Gibbons-Lab/2021_microbiome_course_data): Transport, Inner Membrane (part 2 of 2)
Organism: an organism or community that the file does not name
171 reactions and 107 genes.
The model file names no subsystems; reactions are grouped by the subsystem or pathway that their identifiers have in BiGG, VMH, KEGG or MetaCyc, so a group may be only a fragment of its pathway.

90. Phosphatidate transport via ABC system (n-C14:0, periplasm) (PA140abcpp)
   ATP [cytosol] + H2O [cytosol] + 1,2-ditetradecanoyl-sn-glycerol 3-phosphate [cytosol] → ADP [cytosol] + H+ [cytosol] + 1,2-ditetradecanoyl-sn-glycerol 3-phosphate [periplasm] + Phosphate [cytosol]
   Genes: k141_155_45 or k141_170_4 or k141_40_8

91. Phosphatidate transport via ABC system (n-C14:1, periplasm) (PA141abcpp)
   ATP [cytosol] + H2O [cytosol] + 1,2-ditetradec-7-enoyl-sn-glycerol 3-phosphate [cytosol] → ADP [cytosol] + H+ [cytosol] + 1,2-ditetradec-7-enoyl-sn-glycerol 3-phosphate [periplasm] + Phosphate [cytosol]
   Genes: k141_155_45 or k141_170_4 or k141_40_8

92. Phosphatidate transport via ABC system (n-C16:0, periplasm) (PA160abcpp)
   ATP [cytosol] + H2O [cytosol] + 1,2-dihexadecanoyl-sn-glycerol 3-phosphate [cytosol] → ADP [cytosol] + H+ [cytosol] + 1,2-dihexadecanoyl-sn-glycerol 3-phosphate [periplasm] + Phosphate [cytosol]
   Genes: k141_155_45 or k141_170_4 or k141_40_8

93. Phosphatidate transport via ABC system (n-C16:1, periplasm) (PA161abcpp)
   ATP [cytosol] + H2O [cytosol] + 1,2-dihexadec-9-enoyl-sn-glycerol 3-phosphate [cytosol] → ADP [cytosol] + H+ [cytosol] + 1,2-dihexadec-9-enoyl-sn-glycerol 3-phosphate [periplasm] + Phosphate [cytosol]
   Genes: k141_155_45 or k141_170_4 or k141_40_8

94. Phosphatidate transport via ABC system (n-C18:0, periplasm) (PA180abcpp)
   ATP [cytosol] + H2O [cytosol] + 1,2-dioctadecanoyl-sn-glycerol 3-phosphate [cytosol] → ADP [cytosol] + H+ [cytosol] + 1,2-dioctadecanoyl-sn-glycerol 3-phosphate [periplasm] + Phosphate [cytosol]
   Genes: k141_155_45 or k141_170_4 or k141_40_8

95. Phosphatidate transport via ABC system (n-C18:1, periplasm) (PA181abcpp)
   ATP [cytosol] + H2O [cytosol] + 1,2-dioctadec-11-enoyl-sn-glycerol 3-phosphate [cytosol] → ADP [cytosol] + H+ [cytosol] + 1,2-dioctadec-11-enoyl-sn-glycerol 3-phosphate [periplasm] + Phosphate [cytosol]
   Genes: k141_155_45 or k141_170_4 or k141_40_8

96. Phosphatidylethanolamine transport via ABC system (n-C12:0, periplasm) (PE120abcpp)
   ATP [cytosol] + H2O [cytosol] + Phosphatidylethanolamine (didodecanoyl, n-C12:0) [cytosol] → ADP [cytosol] + H+ [cytosol] + Phosphatidylethanolamine (didodecanoyl, n-C12:0) [periplasm] + Phosphate [cytosol]
   Genes: k141_155_45 or k141_170_4 or k141_40_8

97. Phosphatidylethanolamine transport via ABC system (n-C14:1, periplasm) (PE141abcpp)
   ATP [cytosol] + H2O [cytosol] + Phosphatidylethanolamine (ditetradec-7-enoyl, n-C14:1) [cytosol] → ADP [cytosol] + H+ [cytosol] + Phosphatidylethanolamine (ditetradec-7-enoyl, n-C14:1) [periplasm] + Phosphate [cytosol]
   Genes: k141_155_45 or k141_170_4 or k141_40_8

98. Phosphatidylethanolamine transport via ABC system (n-C16:1, periplasm) (PE161abcpp)
   ATP [cytosol] + H2O [cytosol] + Phosphatidylethanolamine (dihexadec-9enoyl, n-C16:1) [cytosol] → ADP [cytosol] + H+ [cytosol] + Phosphatidylethanolamine (dihexadec-9enoyl, n-C16:1) [periplasm] + Phosphate [cytosol]
   Genes: k141_155_45 or k141_170_4 or k141_40_8

99. Phosphatidylglycerol transport via ABC system (n-C12:0, periplasm) (PG120abcpp)
   ATP [cytosol] + H2O [cytosol] + Phosphatidylglycerol (didodecanoyl, n-C12:0) [cytosol] → ADP [cytosol] + H+ [cytosol] + Phosphatidylglycerol (didodecanoyl, n-C12:0) [periplasm] + Phosphate [cytosol]
   Genes: k141_155_45 or k141_170_4 or k141_40_8

100. Phosphatidylglycerol transport via ABC system (n-C14:0, periplasm) (PG140abcpp)
   ATP [cytosol] + H2O [cytosol] + Phosphatidylglycerol (ditetradecanoyl, n-C14:0) [cytosol] → ADP [cytosol] + H+ [cytosol] + Phosphatidylglycerol (ditetradecanoyl, n-C14:0) [periplasm] + Phosphate [cytosol]
   Genes: k141_155_45 or k141_170_4 or k141_40_8

101. Phosphatidylglycerol transport via ABC system (n-C14:1, periplasm) (PG141abcpp)
   ATP [cytosol] + H2O [cytosol] + Phosphatidylglycerol (ditetradec-7-enoyl, n-C14:1) [cytosol] → ADP [cytosol] + H+ [cytosol] + Phosphatidylglycerol (ditetradec-7-enoyl, n-C14:1) [periplasm] + Phosphate [cytosol]
   Genes: k141_155_45 or k141_170_4 or k141_40_8

102. Phosphatidylglycerol transport via ABC system (n-C16:0, periplasm) (PG160abcpp)
   ATP [cytosol] + H2O [cytosol] + Phosphatidylglycerol (dihexadecanoyl, n-C16:0) [cytosol] → ADP [cytosol] + H+ [cytosol] + Phosphatidylglycerol (dihexadecanoyl, n-C16:0) [periplasm] + Phosphate [cytosol]
   Genes: k141_155_45 or k141_170_4 or k141_40_8

103. Phosphatidylglycerol transport via ABC system (n-C16:1, periplasm) (PG161abcpp)
   ATP [cytosol] + H2O [cytosol] + Phosphatidylglycerol (dihexadec-9-enoyl, n-C16:1) [cytosol] → ADP [cytosol] + H+ [cytosol] + Phosphatidylglycerol (dihexadec-9-enoyl, n-C16:1) [periplasm] + Phosphate [cytosol]
   Genes: k141_155_45 or k141_170_4 or k141_40_8

104. Phosphatidylglycerol transport via ABC system (n-C18:0, periplasm) (PG180abcpp)
   ATP [cytosol] + H2O [cytosol] + Phosphatidylglycerol (dioctadecanoyl, n-C18:0) [cytosol] → ADP [cytosol] + H+ [cytosol] + Phosphatidylglycerol (dioctadecanoyl, n-C18:0) [periplasm] + Phosphate [cytosol]
   Genes: k141_155_45 or k141_170_4 or k141_40_8

105. Phosphatidylglycerol transport via ABC system (n-C18:1, periplasm) (PG181abcpp)
   ATP [cytosol] + H2O [cytosol] + Phosphatidylglycerol (dioctadec-11-enoyl, n-C18:1) [cytosol] → ADP [cytosol] + H+ [cytosol] + Phosphatidylglycerol (dioctadec-11-enoyl, n-C18:1) [periplasm] + Phosphate [cytosol]
   Genes: k141_155_45 or k141_170_4 or k141_40_8

106. Phosphatidylglycerophosphate transport via ABC system (n-C12:0, periplasm) (PGP120abcpp)
   ATP [cytosol] + H2O [cytosol] + Phosphatidylglycerophosphate (didodecanoyl, n-C12:0) [cytosol] → ADP [cytosol] + H+ [cytosol] + Phosphatidylglycerophosphate (didodecanoyl, n-C12:0) [periplasm] + Phosphate [cytosol]
   Genes: k141_155_45 or k141_170_4 or k141_40_8

107. Phosphatidylglycerophosphate transport via ABC system (n-C14:0, periplasm) (PGP140abcpp)
   ATP [cytosol] + H2O [cytosol] + Phosphatidylglycerophosphate (ditetradecanoyl, n-C14:0) [cytosol] → ADP [cytosol] + H+ [cytosol] + Phosphatidylglycerophosphate (ditetradecanoyl, n-C14:0) [periplasm] + Phosphate [cytosol]
   Genes: k141_155_45 or k141_170_4 or k141_40_8

108. Phosphatidylglycerophosphate transport via ABC system (n-C14:1, periplasm) (PGP141abcpp)
   ATP [cytosol] + H2O [cytosol] + Phosphatidylglycerophosphate (ditetradec-7-enoyl, n-C14:1) [cytosol] → ADP [cytosol] + H+ [cytosol] + Phosphatidylglycerophosphate (ditetradec-7-enoyl, n-C14:1) [periplasm] + Phosphate [cytosol]
   Genes: k141_155_45 or k141_170_4 or k141_40_8

109. Phosphatidylglycerophosphate transport via ABC system (n-C16:0, periplasm) (PGP160abcpp)
   ATP [cytosol] + H2O [cytosol] + Phosphatidylglycerophosphate (dihexadecanoyl, n-C16:0) [cytosol] → ADP [cytosol] + H+ [cytosol] + Phosphatidylglycerophosphate (dihexadecanoyl, n-C16:0) [periplasm] + Phosphate [cytosol]
   Genes: k141_155_45 or k141_170_4 or k141_40_8

110. Phosphatidylglycerophosphate transport via ABC system (n-C16:1, periplasm) (PGP161abcpp)
   ATP [cytosol] + H2O [cytosol] + Phosphatidylglycerophosphate (dihexadec-9-enoyl, n-C16:1) [cytosol] → ADP [cytosol] + H+ [cytosol] + Phosphatidylglycerophosphate (dihexadec-9-enoyl, n-C16:1) [periplasm] + Phosphate [cytosol]
   Genes: k141_155_45 or k141_170_4 or k141_40_8

111. Phosphatidylglycerophosphate transport via ABC system (n-C18:0, periplasm) (PGP180abcpp)
   ATP [cytosol] + H2O [cytosol] + Phosphatidylglycerophosphate (dioctadecanoyl, n-C18:0) [cytosol] → ADP [cytosol] + H+ [cytosol] + Phosphatidylglycerophosphate (dioctadecanoyl, n-C18:0) [periplasm] + Phosphate [cytosol]
   Genes: k141_155_45 or k141_170_4 or k141_40_8

112. Phosphatidylglycerophosphate transport via ABC system (n-C18:1, periplasm) (PGP181abcpp)
   ATP [cytosol] + H2O [cytosol] + Phosphatidylglycerophosphate (dioctadec-11-enoyl, n-C18:1) [cytosol] → ADP [cytosol] + H+ [cytosol] + Phosphatidylglycerophosphate (dioctadec-11-enoyl, n-C18:1) [periplasm] + Phosphate [cytosol]
   Genes: k141_155_45 or k141_170_4 or k141_40_8

113. Phosphate transport in via three Na+ symporter (periplasm) (PIt7ipp)
   3 Sodium [periplasm] + Phosphate [periplasm] → 3 Sodium [cytosol] + Phosphate [cytosol]
   Genes: k141_96_19

114. Inorganic diphosphatase (one proton translocation) (periplasm) (PPA_1pp), EC 3.6.1.1
   H2O [cytosol] + Diphosphate [cytosol] → H+ [periplasm] + 2 Phosphate [cytosol]
   Genes: k141_79_25

115. Propanol transport in via proton symport (periplasm) (PPOHt2pp)
   H+ [periplasm] + 1-Propanol [periplasm] → H+ [cytosol] + 1-Propanol [cytosol]

116. L-proline transport via ABC system (periplasm) (PROabcpp)
   ATP [cytosol] + H2O [cytosol] + L-Proline [periplasm] → ADP [cytosol] + H+ [cytosol] + Phosphate [cytosol] + L-Proline [cytosol]
   Genes: k141_155_29 or k141_176_28 or k141_176_60 or k141_218_12 or (k141_231_3 and k141_231_4) or (k141_155_18 and k141_155_19 and k141_155_20 and k141_166_36)

117. Putrescine transport via ABC system (periplasm) (PTRCabcpp), EC 3.6.3.31
   ATP [cytosol] + H2O [cytosol] + Putrescine [periplasm] → ADP [cytosol] + H+ [cytosol] + Phosphate [cytosol] + Putrescine [cytosol]
   Genes: k141_170_40 or k141_19_10 or (k141_102_17 and k141_170_38 and k141_19_9) or (k141_170_38 and k141_170_39 and k141_170_40) or (k141_170_39 and k141_170_40 and k141_232_49) or (k141_102_17 and k141_170_37 and k141_170_38 and k141_170_39) or (k141_102_17 and k141_170_37 and k141_170_38 and k141_19_9) or (k141_170_37 and k141_170_38 and k141_170_39 and k141_170_40)

118. P methyltoluene passive diffusion (P_XYLtpp)
   P-methyltoluene [periplasm] → P-methyltoluene [cytosol]

119. R 3 Hydroxy acid transport diffusion C101   periplasm (RHA101tpp)
   3 Hydroxy 4Z decenic acid [periplasm] ⇌ 3 Hydroxy 4Z decenic acid [cytosol]

120. R 3 Hydroxy acid transport diffusion C140   periplasm (RHA140tpp)
   3 Hydroxytetradecanoic acid [periplasm] ⇌ 3 Hydroxytetradecanoic acid [cytosol]

121. D-ribose transport via ABC system (periplasm) (RIBabcpp), EC 3.6.3.17
   ATP [cytosol] + H2O [cytosol] + D-Ribose [periplasm] → ADP [cytosol] + H+ [cytosol] + Phosphate [cytosol] + D-Ribose [cytosol]
   Genes: k141_158_4 or k141_30_8 or (k141_112_14 and k141_30_9) or (k141_158_4 and k141_81_94) or (k141_30_8 and k141_30_9)

122. Salmochelin S4 transport via ABC system periplasm (SALCHS4abcpp)
   ATP [cytosol] + H2O [cytosol] + Salmochelin-S4 [cytosol] → ADP [cytosol] + H+ [cytosol] + Phosphate [cytosol] + Salmochelin-S4 [periplasm]
   Genes: k141_155_45 or k141_40_8

123. Sulfite transport via ABC system (periplasm) (SO3abcpp)
   ATP [cytosol] + H2O [cytosol] + Sulfite [periplasm] → ADP [cytosol] + H+ [cytosol] + Phosphate [cytosol] + Sulfite [cytosol]
   Genes: k141_102_17 or k141_155_19

124. Sucrose transport via PEP:Pyr  (periplasm) (SUCptspp)
   Phosphoenolpyruvate [cytosol] + Sucrose [periplasm] → Pyruvate [cytosol] + Sucrose 6-phosphate [cytosol]
   Genes: k141_155_55

125. D Tartrate facilitated transport periplasm (TARTRDtpp)
   D-tartrate [periplasm] ⇌ D-tartrate [cytosol]
   Genes: k141_232_19

126. L-threonine transport via ABC system (periplasm) (THRabcpp)
   ATP [cytosol] + H2O [cytosol] + L-Threonine [periplasm] → ADP [cytosol] + H+ [cytosol] + Phosphate [cytosol] + L-Threonine [cytosol]
   Genes: k141_155_17 and k141_155_18 and k141_155_19 and k141_166_33

127. Trinitrotoluene transport via diffusion  periplasm to cytosol  irreversible (TNTtpp)
   2 4 6 Trinitrotoluene [periplasm] → 2 4 6 Trinitrotoluene [cytosol]

128. Toluene transport via diffusion (TOLtpp)
   Toluene [periplasm] → Toluene [cytosol]

129. Trehalose transport via PEP:Pyr PTS (periplasm) (TREptspp), EC 2.7.1.69
   Phosphoenolpyruvate [cytosol] + Trehalose [periplasm] → Pyruvate [cytosol] + Alpha,alpha'-Trehalose 6-phosphate [cytosol]
   Genes: k141_155_55

130. Tetracycline transport (TTRCYCt2pp)
   H+ [periplasm] + Tetracycline [periplasm] → H+ [cytosol] + Tetracycline [cytosol]

131. Uracil transport in via proton symport (periplasm) (URAt2pp)
   H+ [periplasm] + Uracil [periplasm] → H+ [cytosol] + Uracil [cytosol]
   Genes: k141_138_12

132. Urea transport via facilitate diffusion (periplasm) (UREAtpp)
   Urea [periplasm] ⇌ Urea [cytosol]

133. L-valine transport via ABC system (periplasm) (VALabcpp)
   ATP [cytosol] + H2O [cytosol] + L-Valine [periplasm] → ADP [cytosol] + H+ [cytosol] + Phosphate [cytosol] + L-Valine [cytosol]
   Genes: (k141_231_3 and k141_231_4) or (k141_155_17 and k141_155_18 and k141_155_19 and k141_166_33) or (k141_155_17 and k141_155_20 and k141_166_34 and k141_166_35)

134. Xanthine transport in via proton symport (periplasm) (XANt2pp)
   H+ [periplasm] + Xanthine [periplasm] → H+ [cytosol] + Xanthine [cytosol]
   Genes: k141_138_12

135. Xanthine reversible transport (periplasm) (XANtpp)
   Xanthine [periplasm] ⇌ Xanthine [cytosol]

136. D-xylose transport via ABC system (periplasm) (XYLabcpp)
   ATP [cytosol] + H2O [cytosol] + D-Xylose [periplasm] → ADP [cytosol] + H+ [cytosol] + Phosphate [cytosol] + D-Xylose [cytosol]
   Genes: k141_30_8 and k141_30_9

137. D-xylose transport in via proton symport (periplasm) (XYLt2pp)
   H+ [periplasm] + D-Xylose [periplasm] → H+ [cytosol] + D-Xylose [cytosol]
   Genes: k141_204_17

138. Autoinducer-2 ABC transporter (AI2abcpp)
   ATP [cytosol] + H2O [cytosol] + (2R,4S)-2-methyl-2,3,3,4-tetrahydroxytetrahydrofuran [periplasm] → ADP [cytosol] + H+ [cytosol] + (2R,4S)-2-methyl-2,3,3,4-tetrahydroxytetrahydrofuran [cytosol] + Phosphate [cytosol]
   Genes: k141_30_9

139. Quorum signal AI-2 exporter (AI2tpp)
   (2R,4S)-2-methyl-2,3,3,4-tetrahydroxytetrahydrofuran [cytosol] → (2R,4S)-2-methyl-2,3,3,4-tetrahydroxytetrahydrofuran [periplasm]
   Genes: k141_218_24

140. L-arabinose transport via ABC system (periplasm) (ARBabcpp), EC 3.6.3.17
   L-Arabinose [periplasm] + ATP [cytosol] + H2O [cytosol] → ADP [cytosol] + L-Arabinose [cytosol] + H+ [cytosol] + Phosphate [cytosol]
   Genes: k141_232_10 and k141_232_9

141. L-arabinose transport via proton antiport (periplasm) (ARBt3ipp)
   L-Arabinose [cytosol] + H+ [periplasm] → L-Arabinose [periplasm] + H+ [cytosol]

142. Arsenate reversible transport via symport (periplasm) (ASO4rt2rpp)
   Arsenate [periplasm] + H+ [periplasm] → Arsenate [cytosol] + H+ [cytosol]
   Genes: k141_165_15

143. Arsenate transporter via sodium antiport (periplasm) (ASO4t4pp)
   Arsenate [cytosol] + Sodium [periplasm] → Arsenate [periplasm] + Sodium [cytosol]

144. Cadmium (Cd+2) transport out via proton antiport (periplasm) (CD2t4pp)
   Cadmium [cytosol] + H+ [periplasm] + Potassium [periplasm] → Cadmium [periplasm] + H+ [cytosol] + Potassium [cytosol]
   Genes: k141_174_3

145. Ammonium transport out via K+ antiport (periplasm) (NH4t4pp)
   Potassium [cytosol] + Ammonium [periplasm] → Potassium [periplasm] + Ammonium [cytosol]
   Genes: k141_204_4

146. Cobalt transport out via proton antiporter (periplasm) (COBALTt4pp)
   Co2+ [cytosol] + H+ [periplasm] + Potassium [periplasm] → Co2+ [periplasm] + H+ [cytosol] + Potassium [cytosol]
   Genes: k141_174_3

147. Iron(II) transport out via antiport (periplasm) (FE2t4pp)
   Fe2+ [cytosol] + H+ [periplasm] + Potassium [periplasm] → Fe2+ [periplasm] + H+ [cytosol] + Potassium [cytosol]
   Genes: k141_174_3

148. Iron (II) transport via ABC system (GTP) (periplasm) (FE2Gabcpp)
   Fe2+ [periplasm] + GTP [cytosol] + H2O [cytosol] → Fe2+ [cytosol] + GDP [cytosol] + H+ [cytosol] + Phosphate [cytosol]
   Genes: k141_219_5 or k141_246_146

149. H+/K+ gastric/non-gastric P-ATPase and ABC ATPase (periplasm) (HKtpp), EC 3.6.3.10, 3.6.3.12
   ATP [cytosol] + H2O [cytosol] + Potassium [periplasm] → ADP [cytosol] + H+ [periplasm] + Potassium [cytosol] + Phosphate [cytosol]
   Genes: k141_43_21 and k141_43_22 and k141_43_23

150. Nickel transport out via antiport (periplasm) (NI2t4pp)
   H+ [periplasm] + Potassium [periplasm] + Nickel [cytosol] → H+ [cytosol] + Potassium [cytosol] + Nickel [periplasm]
   Genes: k141_174_3

151. Zinc transport out via antiport (periplasm) (ZN2t4pp)
   H+ [periplasm] + Potassium [periplasm] + Zinc [cytosol] → H+ [cytosol] + Potassium [cytosol] + Zinc [periplasm]
   Genes: k141_174_3

152. Choline transport via ABC system (periplasm) (CHLabcpp)
   ATP [cytosol] + Choline [periplasm] + H2O [cytosol] → ADP [cytosol] + Choline [cytosol] + H+ [cytosol] + Phosphate [cytosol]
   Genes: k141_125_85 or k141_155_27 or k141_176_60

153. Choline transport via proton antiport (periplasm) (CHLt3pp)
   Choline [cytosol] + H+ [periplasm] → Choline [periplasm] + H+ [cytosol]

154. D-carnitine transport via ABC system (periplasm) (CRNDabcpp)
   ATP [cytosol] + D-Carnitine [periplasm] + H2O [cytosol] → ADP [cytosol] + D-Carnitine [cytosol] + H+ [cytosol] + Phosphate [cytosol]
   Genes: k141_155_29 or k141_218_12

155. L-carnitine/D-carnitine antiporter (periplasm) (CRNt8pp)
   D-Carnitine [cytosol] + L-Carnitine [periplasm] → D-Carnitine [periplasm] + L-Carnitine [cytosol]

156. Chromate transport via ABC system (periplasm) (CRO4abcpp)
   ATP [cytosol] + Chromate [periplasm] + H2O [cytosol] → ADP [cytosol] + Chromate [cytosol] + H+ [cytosol] + Phosphate [cytosol]
   Genes: k141_102_17 or k141_155_19

157. Chromate transport out via proton antiport (cytoplasm to periplasm) (CRO4t3pp)
   Chromate [cytosol] + H+ [periplasm] → Chromate [periplasm] + H+ [cytosol]

158. L-cysteine export via ABC system (cytoplasm to periplasm) (CYSabc2pp), EC 3.6.3.21
   ATP [cytosol] + L-Cysteine [cytosol] + H2O [cytosol] → ADP [cytosol] + L-Cysteine [periplasm] + H+ [cytosol] + Phosphate [cytosol]
   Genes: k141_40_8 or (k141_112_16 and k141_151_7) or (k141_112_16 and k141_40_8) or (k141_151_7 and k141_174_49)

159. L-cysteine uptake via ABC system (periplasm) (CYSabcpp), EC 3.6.3.21
   ATP [cytosol] + L-Cysteine [periplasm] + H2O [cytosol] → ADP [cytosol] + L-Cysteine [cytosol] + H+ [cytosol] + Phosphate [cytosol]
   Genes: (k141_138_17 and k141_246_21) or (k141_231_4 and k141_246_21)

160. Glycine betaine transport via ABC system (periplasm) (GLYBabcpp)
   ATP [cytosol] + Glycine betaine [periplasm] + H2O [cytosol] → ADP [cytosol] + Glycine betaine [cytosol] + H+ [cytosol] + Phosphate [cytosol]
   Genes: k141_125_85 or k141_155_27 or k141_155_29 or k141_176_60 or k141_92_18

161. Glycine betaine transport via proton antiport (periplasm) (GLYBt3pp)
   Glycine betaine [cytosol] + H+ [periplasm] → Glycine betaine [periplasm] + H+ [cytosol]

162. Glutathione export via ABC system (cytoplasm to periplasm) (GTHRDabc2pp)
   ATP [cytosol] + Reduced glutathione [cytosol] + H2O [cytosol] → ADP [cytosol] + Reduced glutathione [periplasm] + H+ [cytosol] + Phosphate [cytosol]
   Genes: k141_170_4 or k141_40_8 or (k141_112_16 and k141_151_7) or (k141_112_16 and k141_40_8) or (k141_151_7 and k141_174_49)

163. Reduced glutathione via ABC system (periplasm) (GTHRDabcpp)
   ATP [cytosol] + Reduced glutathione [periplasm] + H2O [cytosol] → ADP [cytosol] + Reduced glutathione [cytosol] + H+ [cytosol] + Phosphate [cytosol]
   Genes: (k141_156_6 and k141_160_1 and k141_204_106 and k141_67_5) or (k141_156_6 and k141_204_102 and k141_204_106 and k141_67_5) or (k141_160_1 and k141_204_103 and k141_204_106 and k141_67_5)

164. Melibiose transport in via symport (periplasm) (MELIBt2pp)
   H+ [periplasm] + Melibiose [periplasm] → H+ [cytosol] + Melibiose [cytosol]
   Genes: k141_147_9 or k141_189_4 or k141_243_11

165. Melibiose transport in via antiport (periplasm) (MELIBt3ipp)
   H+ [periplasm] + Melibiose [cytosol] → H+ [cytosol] + Melibiose [periplasm]

166. Manganese transport in via permease (no H+) (MN2tipp)
   Manganese [cytosol] → Manganese [periplasm]
   Genes: k141_217_12

167. Manganese (Mn+2) transport in via proton symport (periplasm) (MNt2pp)
   H+ [periplasm] + Manganese [periplasm] → H+ [cytosol] + Manganese [cytosol]
   Genes: k141_64_5

168. Protoheme transport via ABC system  periplasm to cytosol (PHEME2abcpp)
   ATP [cytosol] + H2O [cytosol] + Protoheme [periplasm] → ADP [cytosol] + H+ [cytosol] + Protoheme [cytosol] + Phosphate [cytosol]
   Genes: k141_196_22 and k141_64_5

169. Protoheme transport via ABC system (periplasm) (PHEMEabcpp), EC 3.6.3.41
   ATP [cytosol] + H2O [cytosol] + Protoheme [cytosol] → ADP [cytosol] + H+ [cytosol] + Protoheme [periplasm] + Phosphate [cytosol]

170. Spermidine transport via ABC system (periplasm) (SPMDabcpp), EC 3.6.3.31
   ATP [cytosol] + H2O [cytosol] + Spermidine [periplasm] → ADP [cytosol] + H+ [cytosol] + Phosphate [cytosol] + Spermidine [cytosol]
   Genes: k141_170_40 or k141_19_10 or (k141_170_39 and k141_170_40 and k141_232_49) or (k141_170_37 and k141_170_38 and k141_170_39 and k141_170_40)

171. Spermidine transport out via proton antiport (periplasm) (SPMDt3pp)
   H+ [periplasm] + Spermidine [cytosol] → H+ [cytosol] + Spermidine [periplasm]